Pyrimidine metabolism in Ligilactobacillus salivarius
Subsystem of Lactobacillus salivarius strain gul2 (Tjmoutinho/Lactobacillus), a genome-scale metabolic model of Ligilactobacillus salivarius. It holds 39 reactions and 34 genes.
The model file names no subsystems; reactions are grouped by the subsystem or pathway that their identifiers have in BiGG, VMH, KEGG or MetaCyc, so a group may be only a fragment of its pathway.

1. ATP:CMP phosphotransferase (rxn00364_c), EC 2.7.4.14, 2.7.4.25
   ATP + CMP + H+ ⇌ ADP + CDP  (cytosol)
   Genes: 1624__SBML_DOT8SBML_DOT__peg_._401

2. 2'-Deoxycytidine diphosphate:oxidized-thioredoxin 2'-oxidoreductase (rxn06076_c), EC 1.17.4.1
   CDP + trdrd → H2O + dCDP + trdox  (cytosol)
   Genes: 1624__SBML_DOT8SBML_DOT__peg_._708 and 1624__SBML_DOT8SBML_DOT__peg_._709 and 1624__SBML_DOT8SBML_DOT__peg_._710

3. ATP:dCDP phosphotransferase (rxn01673_c), EC 2.7.4.6
   ATP + dCDP ⇌ ADP + dCTP  (cytosol)
   Genes: 1624__SBML_DOT8SBML_DOT__peg_._1535

4. ATP:dCMP phosphotransferase (rxn01219_c), EC 2.7.4.14, 2.7.4.25
   ATP + H+ + dCMP ⇌ ADP + dCDP  (cytosol)
   Genes: 1624__SBML_DOT8SBML_DOT__peg_._401

5. NADPH:oxidized-thioredoxin oxidoreductase (rxn05289_c), EC 1.6.4.5, 1.8.1.9
   NADPH + H+ + trdox ⇌ NADP + trdrd  (cytosol)
   Genes: 1624__SBML_DOT8SBML_DOT__peg_._1193 or 1624__SBML_DOT8SBML_DOT__peg_._1989

6. 2'-Deoxyuridine 5'-triphosphate:oxydized-thioredoxin 2'-oxidoreductase (rxn05235_c), EC 1.17.4.2
   CTP + trdrd → H2O + dCTP + trdox  (cytosol)
   Genes: 1624__SBML_DOT8SBML_DOT__peg_._809

7. 2'-Deoxyuridine 5'-triphosphate:oxydized-thioredoxin 2'-oxidoreductase (rxn05236_c), EC 1.17.4.2
   UTP + trdrd → H2O + dUTP + trdox  (cytosol)
   Genes: 1624__SBML_DOT8SBML_DOT__peg_._809

8. ATP:dUDP phosphotransferase (rxn01678_c), EC 2.7.4.6
   ATP + dUDP ⇌ ADP + dUTP  (cytosol)
   Genes: 1624__SBML_DOT8SBML_DOT__peg_._1535

9. dUTP nucleotidohydrolase (rxn01519_c), EC 3.6.1.19, 3.6.1.23
   H2O + dUTP → PPi + 2 H+ + dUMP  (cytosol)
   Genes: 1624__SBML_DOT8SBML_DOT__peg_._727

10. ATP:deoxyuridine 5'-phosphotransferase (rxn01518_c), EC 2.7.1.21
   ATP + Deoxyuridine ⇌ ADP + H+ + dUMP  (cytosol)
   Genes: 1624__SBML_DOT8SBML_DOT__peg_._149

11. ATP:dUMP phosphotransferase (rxn01517_c), EC 2.7.4.4, 2.7.4.9
   ATP + H+ + dUMP ⇌ ADP + dUDP  (cytosol)
   Genes: 1624__SBML_DOT8SBML_DOT__peg_._170

12. 5,10-Methylenetetrahydrofolate:dUMP C-methyltransferase (rxn01520_c), EC 2.1.1.45
   5-10-Methylenetetrahydrofolate + dUMP → dTMP + Dihydrofolate  (cytosol)
   Genes: 1624__SBML_DOT8SBML_DOT__peg_._270

13. ATP:thymidine 5'-phosphotransferase (rxn01143_c), EC 2.7.1.21
   ATP + Thymidine ⇌ ADP + H+ + dTMP  (cytosol)
   Genes: 1624__SBML_DOT8SBML_DOT__peg_._149

14. ATP:dTMP phosphotransferase (rxn01513_c), EC 2.7.4.12, 2.7.4.13, 2.7.4.9
   ATP + H+ + dTMP ⇌ ADP + dTDP  (cytosol)
   Genes: 1624__SBML_DOT8SBML_DOT__peg_._700

15. ATP:dTDP phosphotransferase (rxn01512_c), EC 2.7.4.6
   ATP + dTDP ⇌ ADP + TTP  (cytosol)
   Genes: 1624__SBML_DOT8SBML_DOT__peg_._1535

16. 2'-Deoxyuridine 5'-diphosphate:oxidized-thioredoxin 2'-oxidoreductase (rxn06075_c), EC 1.17.4.1
   UDP + trdrd → H2O + dUDP + trdox  (cytosol)
   Genes: 1624__SBML_DOT8SBML_DOT__peg_._708 and 1624__SBML_DOT8SBML_DOT__peg_._709 and 1624__SBML_DOT8SBML_DOT__peg_._710

17. ATP:CDP phosphotransferase (rxn00409_c), EC 2.7.4.6
   ATP + CDP ⇌ ADP + CTP  (cytosol)
   Genes: 1624__SBML_DOT8SBML_DOT__peg_._1535

18. UTP:ammonia ligase(ADP-forming) (rxn00410_c), EC 6.3.4.2
   ATP + NH3 + UTP ⇌ ADP + Phosphate + CTP + 2 H+  (cytosol)
   Genes: 1624__SBML_DOT8SBML_DOT__peg_._1885 or 1624__SBML_DOT8SBML_DOT__peg_._1848

19. dCMP aminohydrolase (rxn01217_c), EC 3.5.4.12
   H2O + H+ + dCMP → NH3 + dUMP  (cytosol)
   Genes: 1624__SBML_DOT8SBML_DOT__peg_._241

20. Orotidine-5'-phosphate:diphosphate phospho-alpha-D-ribosyl-transferase (rxn01362_c), EC 2.4.2.10
   PRPP + Orotate → PPi + H+ + Orotidylic acid  (cytosol)
   Genes: 1624__SBML_DOT8SBML_DOT__peg_._326 or 1624__SBML_DOT8SBML_DOT__peg_._229

21. orotidine-5'-phosphate carboxy-lyase (UMP-forming) (rxn00710_c), EC 4.1.1.23
   H+ + Orotidylic acid → CO2 + UMP  (cytosol)
   Genes: 1624__SBML_DOT8SBML_DOT__peg_._325

22. GTP:uridine 5'-phosphotransferase (rxn00713_c), EC 2.7.1.48
   GTP + Uridine ⇌ GDP + H+ + UMP  (cytosol)
   Genes: 1624__SBML_DOT8SBML_DOT__peg_._309

23. ATP:UMP phosphotransferase (rxn00119_c), EC 2.7.4.14, 2.7.4.22, 2.7.4.4
   ATP + H+ + UMP ⇌ ADP + UDP  (cytosol)
   Genes: 1624__SBML_DOT8SBML_DOT__peg_._879 or 1624__SBML_DOT8SBML_DOT__peg_._170

24. ATP:uridine 5'-phosphotransferase (rxn00709_c), EC 2.7.1.48
   ATP + Uridine ⇌ ADP + H+ + UMP  (cytosol)
   Genes: 1624__SBML_DOT8SBML_DOT__peg_._309

25. ITP:uridine 5'-phosphotransferase (rxn00715_c), EC 2.7.1.48
   ITP + Uridine ⇌ H+ + IDP + UMP  (cytosol)
   Genes: 1624__SBML_DOT8SBML_DOT__peg_._309

26. ITP:cytidine 5'-phosphotransferase (rxn00707_c), EC 2.7.1.48
   ITP + Cytidine ⇌ CMP + H+ + IDP  (cytosol)
   Genes: 1624__SBML_DOT8SBML_DOT__peg_._401

27. (S)-Dihydroorotate amidohydrolase (rxn01465_c), EC 3.5.2.3
   H2O + S-Dihydroorotate ⇌ H+ + N-Carbamoyl-L-aspartate  (cytosol)
   Genes: 1624__SBML_DOT8SBML_DOT__peg_._1799

28. GTP:cytidine 5'-phosphotransferase (rxn00369_c), EC 2.7.1.-, 2.7.1.48
   GTP + Cytidine ⇌ GDP + CMP + H+  (cytosol)
   Genes: 1624__SBML_DOT8SBML_DOT__peg_._309

29. hydrogen-carbonate:L-glutamine amido-ligase (ADP-forming, carbamate-phosphorylating) (rxn00414_c), EC 6.3.5.5
   H2O + 2 ATP + L-Glutamine + H2CO3 → 2 ADP + Phosphate + L-Glutamate + 2 H+ + Carbamoylphosphate  (cytosol)
   Genes: (1624__SBML_DOT8SBML_DOT__peg_._1800 or 1624__SBML_DOT8SBML_DOT__peg_._323) and (1624__SBML_DOT8SBML_DOT__peg_._1801 or 1624__SBML_DOT8SBML_DOT__peg_._324)

30. Carbamoyl-phosphate:L-aspartate carbamoyltransferase (rxn01018_c), EC 2.1.3.2
   L-Aspartate + Carbamoylphosphate → Phosphate + H+ + N-Carbamoyl-L-aspartate  (cytosol)
   Genes: 1624__SBML_DOT8SBML_DOT__peg_._1798

31. ATP:cytidine 5'-phosphotransferase (rxn00365_c), EC 2.7.1.-, 2.7.1.213, 2.7.1.48
   ATP + Cytidine ⇌ ADP + CMP + H+  (cytosol)
   Genes: 1624__SBML_DOT8SBML_DOT__peg_._309

32. Deoxycytidine aminohydrolase (rxn01800_c), EC 3.5.4.14, 3.5.4.5
   H2O + H+ + Deoxycytidine → NH3 + Deoxyuridine  (cytosol)
   Genes: 1624__SBML_DOT8SBML_DOT__peg_._95

33. Cytidine aminohydrolase (rxn01368_c), EC 3.5.4.5
   H2O + H+ + Cytidine → NH3 + Uridine  (cytosol)
   Genes: 1624__SBML_DOT8SBML_DOT__peg_._95

34. Uridine:phosphate alpha-D-ribosyltransferase (rxn01366_c), EC 2.4.2.2, 2.4.2.3
   Phosphate + Uridine ⇌ Uracil + Ribose 1-phosphate  (cytosol)
   Genes: 1624__SBML_DOT8SBML_DOT__peg_._1866

35. uracil hydro-lyase (adding D-ribose 5-phosphate;pseudouridine-5'-phosphate-forming) (rxn00776_c), EC 3.2.-.-, 4.2.1.70
   Uracil + ribose-5-phosphate → H2O + Pseudouridine 5'-phosphate  (cytosol)
   Genes: 1624__SBML_DOT8SBML_DOT__peg_._320 and 1624__SBML_DOT8SBML_DOT__peg_._433 and 1624__SBML_DOT8SBML_DOT__peg_._5

36. UMP:diphosphate phospho-alpha-D-ribosyltransferase (rxn00711_c), EC 2.4.2.9
   Uracil + PRPP → PPi + H+ + UMP  (cytosol)
   Genes: 1624__SBML_DOT8SBML_DOT__peg_._153 and 1624__SBML_DOT8SBML_DOT__peg_._321

37. ATP:UDP phosphotransferase (rxn00117_c), EC 2.7.4.6
   ATP + UDP ⇌ ADP + UTP  (cytosol)
   Genes: 1624__SBML_DOT8SBML_DOT__peg_._1535

38. UTP:L-glutamine amido-ligase (ADP-forming) (rxn00412_c), EC 6.3.4.2
   H2O + ATP + L-Glutamine + UTP → ADP + Phosphate + L-Glutamate + CTP + 2 H+  (cytosol)
   Genes: 1624__SBML_DOT8SBML_DOT__peg_._1885 or 1624__SBML_DOT8SBML_DOT__peg_._1848

39. UTP:cytidine 5'-phosphotransferase (rxn00368_c), EC 2.7.1.48
   UTP + Cytidine ⇌ UDP + CMP + H+  (cytosol)
   Genes: 1624__SBML_DOT8SBML_DOT__peg_._309

Genes: 1624__SBML_DOT8SBML_DOT__peg_._401, 1624__SBML_DOT8SBML_DOT__peg_._1535, 1624__SBML_DOT8SBML_DOT__peg_._809, 1624__SBML_DOT8SBML_DOT__peg_._325, 1624__SBML_DOT8SBML_DOT__peg_._241, 1624__SBML_DOT8SBML_DOT__peg_._326, 1624__SBML_DOT8SBML_DOT__peg_._229, 1624__SBML_DOT8SBML_DOT__peg_._1799, 1624__SBML_DOT8SBML_DOT__peg_._309, 1624__SBML_DOT8SBML_DOT__peg_._149, 1624__SBML_DOT8SBML_DOT__peg_._320, 1624__SBML_DOT8SBML_DOT__peg_._433, 1624__SBML_DOT8SBML_DOT__peg_._5, 1624__SBML_DOT8SBML_DOT__peg_._153, 1624__SBML_DOT8SBML_DOT__peg_._321, 1624__SBML_DOT8SBML_DOT__peg_._1885, 1624__SBML_DOT8SBML_DOT__peg_._1848, 1624__SBML_DOT8SBML_DOT__peg_._1798, 1624__SBML_DOT8SBML_DOT__peg_._1800, 1624__SBML_DOT8SBML_DOT__peg_._323, 1624__SBML_DOT8SBML_DOT__peg_._1801, 1624__SBML_DOT8SBML_DOT__peg_._324, 1624__SBML_DOT8SBML_DOT__peg_._1866, 1624__SBML_DOT8SBML_DOT__peg_._170, 1624__SBML_DOT8SBML_DOT__peg_._95, 1624__SBML_DOT8SBML_DOT__peg_._708, 1624__SBML_DOT8SBML_DOT__peg_._709, 1624__SBML_DOT8SBML_DOT__peg_._710, 1624__SBML_DOT8SBML_DOT__peg_._879, 1624__SBML_DOT8SBML_DOT__peg_._727, 1624__SBML_DOT8SBML_DOT__peg_._700, 1624__SBML_DOT8SBML_DOT__peg_._1193, 1624__SBML_DOT8SBML_DOT__peg_._1989, 1624__SBML_DOT8SBML_DOT__peg_._270